iJL197 (jclachance/iJL208): Cofactor and Prosthetic Group Biosynthesis
Organism: an organism or community that the file does not name
16 reactions and 14 genes.

1. dihydrofolate synthase, EC 6.3.2.12, 6.3.2.17
   ATP + Dihydropteroate + L-Glutamate => ADP + 7,8-Dihydrofolate + H+ + Phosphate  (cytosol)
   Genes: Mfl060 Closed in the default model.

2. dihydrofolate reductase, EC 1.5.1.3
   7,8-Dihydrofolate + H+ + NADPH <=> NADP+ + 5,6,7,8-Tetrahydrofolate  (cytosol)
   Genes: Mfl383

3. Lipoate-ATP adenylate transferase, EC 2.7.7.63, 6.3.1.20
   ATP + Lipoate => lipoyl-AMP + Diphosphate  (cytosol)
   Genes: lplA [Mfl038] and lplA [Mfl038]

4. Lipoyl-adenylate protein ligase
   lipoyl-AMP => AMP + lipoate (protein bound)  (cytosol)
   Genes: lplA [Mfl038]

5. methionine adenosyltransferase, EC 2.5.1.6
   ATP + H2O + L-Methionine => S-Adenosyl-L-methionine + Phosphate + Diphosphate  (cytosol)
   Genes: Mfl240

6. NAD kinase, EC 2.7.1.23
   ATP + NAD+ => ADP + H+ + NADP+  (cytosol)
   Genes: ppnK [Mfl193]

7. nicotinamidase, EC 3.5.1.19
   H2O + Nicotinamide => Nicotinate + Ammonium  (cytosol)
   Genes: Mfl340

8. Nicotinate phosphoribosyltransferase, EC 2.4.2.11
   H+ + Nicotinate + 5-Phospho-alpha-D-ribose 1-diphosphate => Nicotinate D-ribonucleotide + Diphosphate  (cytosol)
   Genes: pncB [Mfl588]

9. nicotinate-nucleotide adenylyltransferase, EC 2.7.7.1, 2.7.7.18
   ATP + H+ + Nicotinate D-ribonucleotide <=> Deamino-NAD+ + Diphosphate  (cytosol)
   Genes: nadD [Mfl373]

10. NAD synthase (nh3), EC 6.3.1.5, 6.3.5.1
   ATP + Deamino-NAD+ + Ammonium => AMP + H+ + NAD+ + Diphosphate  (cytosol)
   Genes: outB [Mfl521]

11. guanosine-3',5'-bis(diphosphate) 3'-diphosphatase, EC 3.1.7.2
   H2O + Guanosine 3',5'-bis(diphosphate) => GDP + Diphosphate  (cytosol)
   Genes: Mfl278 Closed in the default model.

12. Pantetheine-phosphate adenylyltransferase, EC 2.7.7.3
   ATP + H+ + Pantetheine 4'-phosphate <=> Dephospho-CoA + Diphosphate  (cytosol)

13. dephospho-CoA kinase, EC 2.7.1.24
   ATP + Dephospho-CoA => ADP + CoA + H+  (cytosol)
   Genes: Mfl281

14. riboflavin kinase, EC 2.7.1.26
   ATP + Riboflavin => ADP + FMN + H+  (cytosol)
   Genes: Mfl283 and yaaC [Mfl334]

15. FMN adenylyltransferase, EC 2.7.7.2
   ATP + FMN + H+ => FAD + Diphosphate  (cytosol)
   Genes: Mfl283 and yaaC [Mfl334]

16. thiamine diphosphokinase, EC 2.7.6.2
   ATP + Thiamin => AMP + H+ + Thiamine diphosphate  (cytosol)
   Genes: Mfl224

Genes: Mfl383, Mfl060, Mfl281, Mfl283, yaaC, lplA, Mfl240, ppnK, outB, pncB, Mfl340, nadD, Mfl278, Mfl224